Pathway: Quorum sensing - Leisingera sp. NJS201
KEGG pathway lev02024
Organism: Leisingera sp. NJS201 (Prokaryotes > Bacteria > Alphaproteobacteria > Leisingera)
Projected from a reference pathway through KEGG orthologs, so not all of it need apply to this organism.
Class: Cellular Processes > Cellular community - prokaryotes

Quorum sensing (QS) is a regulatory system that allows bacteria to share information about cell density and adjust gene expression accordingly. All QS bacteria produce and release chemical signal molecules called autoinducers (AIs) that increase in concentration as a function of cell density. The most commonly studied AIs belong to one of the following three categories: acylated homoserine lactones, also referred to as AI-1, used by Gram-negative bacteria; peptide signals, used by Gram-positive bacteria; and AI-2, used by both Gram-negative and Gram-positive bacteria. QS can be divided into at least 4 steps: production of AIs by the bacterial cell; release of AIs, either actively or passively, into the surrounding environment; recognition of AIs by specific receptors; and leading to changes in gene regulation once they exceed a threshold concentration. The processes controlled by QS include virulence, competence, conjugation, antibiotic production, motility, sporulation, and biofilm formation.

Interactions and regulation (reference wiring, genes placed by orthology):
  Key: -> activation, -| inhibition, => induced expression, =| repressed expression, --- binding, -+- dissociation, ..> indirect effect, -/- lost interaction, ... state change.
  ETW23_15940 [raiI] is linked to ETW23_15945 [raiR] via N-Hexanoyl-L-homoserine lactone/N-Heptanoylhomoserine lactone/N-Octanoyl-L-homoserine lactone
  ETW23_15945 [raiR] => ETW23_15940 [raiI]

Genes:
  ETW23_00120: ABC transporter substrate-binding protein [K01999]
  ETW23_00130: ABC transporter substrate-binding protein [K01999]
  ETW23_00135: branched-chain amino acid ABC transporter permease [K01997]
  ETW23_00145: ABC transporter ATP-binding protein [K01995]
  ETW23_00150: ABC transporter ATP-binding protein [K01996]
  yidC (ETW23_00795): membrane protein insertase YidC [K03217]
  ETW23_01830: ABC transporter substrate-binding protein [K02035]
  ETW23_01835: ABC transporter permease [K02033]
  ETW23_01840: ABC transporter permease [K02034]
  ETW23_01845: ABC transporter ATP-binding protein [K02031]
  ETW23_01850: ATP-binding cassette domain-containing protein [K02032]
  ETW23_02010: Crp/Fnr family transcriptional regulator [K10914]
  ETW23_02080: ABC transporter substrate-binding protein [K02035]
  ETW23_02645: ABC transporter permease [K02034]
  ETW23_02650: ABC transporter permease [K02033]
  ETW23_02655: ABC transporter substrate-binding protein [K02035]
  ETW23_02660: ABC transporter ATP-binding protein [K02031, K02032]
  ETW23_02870: branched-chain amino acid ABC transporter permease [K01998]
  ETW23_02875: branched-chain amino acid ABC transporter permease [K01997]
  ETW23_02880: ABC transporter ATP-binding protein [K01996]
  ETW23_02885: ABC transporter ATP-binding protein [K01995]
  ETW23_02890: ABC transporter substrate-binding protein [K01999]
  ETW23_03205: ABC transporter ATP-binding protein [K02031, K02032]
  ETW23_03210: ABC transporter permease [K02034]
  ETW23_03215: ABC transporter permease [K02033]
  ETW23_03220: peptide/nickel transport system substrate-binding protein [K02035]
  ribD (ETW23_05555): bifunctional diaminohydroxyphosphoribosylaminopyrimidine deaminase/5-amino-6-(5-phosphoribosylamino)uracil reductase RibD [K11752; EC 3.5.4.26, 1.1.1.193]
  ETW23_06660: ABC transporter permease [K02034]
  ETW23_06665: ABC transporter permease [K02033]
  ETW23_06670: peptide ABC transporter substrate-binding protein [K02035]
  ETW23_08420: long-chain fatty acid--CoA ligase [K01897; EC 6.2.1.3]
  ETW23_08440: ABC transporter ATP-binding protein [K01996]
  ETW23_08445: ABC transporter ATP-binding protein [K01995]
  ETW23_08455: branched-chain amino acid ABC transporter permease [K01997]
  ETW23_08460: branched-chain amino acid ABC transporter substrate-binding protein [K01999]
  ETW23_08710: ABC transporter permease [K02034]
  ETW23_08715: ABC transporter permease [K02033]
  ETW23_08720: ABC transporter substrate-binding protein [K02035]
  ETW23_09075: RNA chaperone Hfq [K03666]
  ETW23_09165: ABC transporter substrate-binding protein [K02035]
  ETW23_09475: branched-chain amino acid ABC transporter permease [K01998]
  ETW23_09480: branched-chain amino acid ABC transporter permease [K01997]
  ETW23_09490: ABC transporter ATP-binding protein [K01995]
  ETW23_09495: branched-chain amino acid ABC transporter substrate-binding protein [K01999]
  ETW23_09510: 3-deoxy-7-phosphoheptulonate synthase class II [K01626; EC 2.5.1.54]
  ETW23_10120: aminodeoxychorismate/anthranilate synthase component II [K01658; EC 4.1.3.27]
  ETW23_10540: hypothetical protein [K07782]
  yajC (ETW23_10715): preprotein translocase subunit YajC [K03210]
  ETW23_12285: DMT family transporter [K09936]
  ETW23_12715: ABC transporter substrate-binding protein [K02035]
  ETW23_12720: ABC transporter permease [K02033]
  ETW23_12725: ABC transporter permease [K02034]
  ftsY (ETW23_12910): signal recognition particle-docking protein FtsY [K03110]
  ETW23_12970: Crp/Fnr family transcriptional regulator [K10914]
  secG (ETW23_13070): preprotein translocase subunit SecG [K03075]
  ETW23_15220: ABC transporter substrate-binding protein [K02035]
  ETW23_15270: ABC transporter substrate-binding protein [K01999]
  ETW23_15280: branched-chain amino acid ABC transporter permease [K01998]
  ETW23_15285: ABC transporter ATP-binding protein [K01995]
  ETW23_15290: ATP-binding cassette domain-containing protein [K01996]
  ETW23_15940: autoinducer synthase [K20249; EC 2.3.1.184]
  ETW23_15945: LuxR family transcriptional regulator [K25873]
  ETW23_17570: ATP-binding cassette domain-containing protein [K02032]
  ETW23_17575: ABC transporter ATP-binding protein [K02031]
  ETW23_17580: ABC transporter substrate-binding protein [K02035]
  ETW23_17585: ABC transporter permease [K02033]
  ETW23_17590: ABC transporter permease [K02034]
  ETW23_17650: 3-deoxy-7-phosphoheptulonate synthase [K01626; EC 2.5.1.54]
  secY (ETW23_17685): preprotein translocase subunit SecY [K03076]
  secE (ETW23_17910): preprotein translocase subunit SecE [K03073]
  ETW23_18330: signal recognition particle protein [K03106; EC 3.6.5.4]
  ETW23_18725: long-chain fatty acid--CoA ligase [K01897; EC 6.2.1.3]
  ETW23_19045: ABC transporter ATP-binding protein [K01996]
  ETW23_19050: ABC transporter permease [K01999]
  ETW23_19055: branched-chain amino acid ABC transporter permease [K01998]
  ETW23_19070: branched-chain amino acid ABC transporter permease [K01997]
  ETW23_19075: ABC transporter ATP-binding protein [K01995]
  ETW23_19085: long-chain fatty acid--CoA ligase [K01897; EC 6.2.1.3]
  ETW23_19505: ABC transporter permease [K02053]
  ETW23_19510: ABC transporter permease [K02054]
  ETW23_19515: extracellular solute-binding protein [K02055]
  ETW23_19520: ABC transporter ATP-binding protein [K02052]
  secB (ETW23_20150): protein-export chaperone SecB [K03071]
  ETW23_20415: peptide ABC transporter substrate-binding protein [K02035]
  secA (ETW23_20470): preprotein translocase subunit SecA [K03070; EC 7.4.2.8]
  ribA (ETW23_21005): GTP cyclohydrolase II [K01497; EC 3.5.4.25]
  ETW23_21285: ABC transporter permease [K02034]
  ETW23_21290: ABC transporter permease [K02033]
  ETW23_21300: ABC transporter substrate-binding protein [K02035]
  ETW23_22820: twin-arginine translocation signal domain-containing protein [K02035]
  ETW23_22825: ABC transporter permease [K02033]
  ETW23_22830: ABC transporter permease [K02034]
  ETW23_22835: ABC transporter ATP-binding protein [K02031]
  ETW23_22840: ABC transporter ATP-binding protein [K02032]
  ETW23_22900: ABC transporter ATP-binding protein [K01996]
  ETW23_22905: ABC transporter ATP-binding protein [K01995]
  ETW23_22910: branched-chain amino acid ABC transporter permease [K01998]
  ETW23_22915: branched-chain amino acid ABC transporter permease [K01997]
  ETW23_22920: ABC transporter substrate-binding protein [K01999]
  ETW23_23150: ABC transporter substrate-binding protein [K02035]
  ETW23_23155: ABC transporter permease [K02033]
  ETW23_23160: ABC transporter permease [K02034]

Compounds on the reference map, across all species:
Oxygen; Orthophosphate; Sulfate; Succinate semialdehyde; 4-Aminobutanoate; L-Noradrenaline; L-Adrenaline; L-Fucose; N-Butyryl-L-homoserine lactone; N-(3-Oxooctanoyl)homoserine lactone; N-Heptanoylhomoserine lactone; N-(3-Hydroxy-7-cis-tetradecenoyl)homoserine lactone; 2-Heptyl-3-hydroxy-quinolone; AI-2; 3',5'-Cyclic diGMP; CAI-1; N-Acyl-L-homoserine lactone; cis-11-Methyl-2-dodecenoic acid; 2-Heptyl-4(1H)-quinolone; N-(4-Coumaroyl)-L-homoserine lactone; (4S)-4-Hydroxy-5-phosphooxypentane-2,3-dione; N-(3-Hydroxybutanoyl)-L-homoserine lactone; N-Hexanoyl-L-homoserine lactone; N-(3-Oxohexanoyl)-L-homoserine lactone; N-Octanoyl-L-homoserine lactone; N-3-Hydroxyoctanoyl-L-homoserine lactone; N-3-Oxo-dodecanoyl-L-homoserine lactone; cis-2-Dodecenoic acid; AIP-1; CSP; CSP; Blp; SHP2; SHP3; cCF10; iCF10; cAD1; iAD1; ComX pheromone; PhrA pentapeptide; PhrC pentapeptide; PhrE pentapeptide; PhrF pentapeptide; PhrG pentapeptide; PhrH pentapeptide; PhrK pentapeptide; NprX peptide; PapR peptide; AIP-2; AIP-3; AIP-4; AgrD peptide; AgrD1 peptide; GBAP; R-THMF

Related pathways:
  Phenazine biosynthesis; Flagellar assembly
